One subsystem of AGORA2 Bacteroides sp 2 1 33B, a genome-scale metabolic model of Bacteroides sp 2 1 33B, version 2.01: 15 reactions and 20 genes.

- S-Adenosyl-L-homocysteine + H2O ⇌ Adenosine + L-homocysteine in the cytosol. Adenosylhomocysteinase (EC 3.3.1.1), encoded by 469589.3.peg.3753. MetaNetX MNXR578.
- O-Acetyl-L-homoserine + Reduced thioredoxin + thiosulfate(2-) ⇌ Acetate + H+ + L-homocysteine + Sulfite + Oxidized thioredoxin in the cytosol. O-Acetyl-L-homoserine acetate-lyase (EC 2.5.1.49), encoded by 469589.3.peg.1406 or 469589.3.peg.3117. MetaNetX MNXR93985.
- O-Acetyl-L-serine + Reduced thioredoxin + thiosulfate(2-) ⇌ Acetate + L-cysteine + H+ + Sulfite + Oxidized thioredoxin in the cytosol. cysteine synthase (Thiosulfate) (EC 2.5.1.47), encoded by 469589.3.peg.564. MetaNetX MNXR82091.
- L-Methionine Sulfoxide + Reduced thioredoxin ⇌ H2O + L-methionine + Oxidized thioredoxin in the cytosol. L-methionine-S-oxide reductase, reversible (EC 1.8.4.13, 1.8.4.14), encoded by 469589.3.peg.2609. MetaNetX MNXR83306.
- ATP + H2O + L-methionine → S-Adenosyl-L-methionine + phosphate + Diphosphate in the cytosol. Methionine Adenosyltransferase (EC 2.5.1.6), encoded by 469589.3.peg.2980. Rhea 21083; KEGG R00177; MetaNetX MNXR101407.
- L-homocysteine + L-serine → L-cystathionine + H2O in the cytosol. Cystathionine Beta-Synthase (EC 4.2.1.22), encoded by 469589.3.564_5.peg. Rhea 10115; KEGG R01290; MetaNetX MNXR97019.
- L-cystathionine + H2O → 2-Oxobutanoate + L-cysteine + Ammonium in the cytosol. Cystathionine G-Lyase (EC 4.4.1.1), no gene assigned. Rhea 14008; KEGG R01001; MetaNetX MNXR97012.
- L-cystathionine + H2O → L-homocysteine + Ammonium + Pyruvate in the cytosol. cystathionine b-lyase (EC 4.4.1.8), encoded by 469589.3.552_18.peg. MetaNetX MNXR93712.
- 5-Methyltetrahydrofolate + L-homocysteine → H+ + L-methionine + 5,6,7,8-Tetrahydrofolate in the cytosol. Methionine Synthase (EC 2.1.1.13), encoded by 469589.3.982.peg. Rhea 11175; KEGG R00946; MetaNetX MNXR101481.
- O-Acetyl-L-homoserine + Hydrogen sulfide → Acetate + H+ + L-homocysteine in the cytosol. O-acetylhomoserine (thiol)-lyase (EC 2.5.1.49), encoded by 469589.3.1406.peg or 469589.3.3117.peg. MetaNetX MNXR30666.
- L-homoserine + Succinyl-CoA → CoA + O-Succinyl-L-homoserine in the cytosol. homoserine O-succinyltransferase (EC 2.3.1.46), encoded by 469589.3.1211.peg. MetaNetX MNXR3051.
- Hydrogen sulfide + O-Succinyl-L-homoserine → H+ + L-homocysteine + Succinate in the cytosol. O-succinylhomoserine lyase (H2S), irreversible (EC 4.2.99.9), encoded by 469589.3.peg.1406 or 469589.3.peg.3117. MetaNetX MNXR32404.
- Acetyl-CoA + L-serine → O-Acetyl-L-serine + CoA in the cytosol. Serine acetyltransferase (EC 2.3.1.30), encoded by 469589.3.1485_1.peg or 469589.3.1979_4.peg or 469589.3.2412_4.peg or 469589.3.271_4.peg or 469589.3.2789_3.peg or 469589.3.3739_3.peg or 469589.3.499_1.peg. MetaNetX MNXR4808.
- O-Acetyl-L-serine + Hydrogen sulfide → Acetate + L-cysteine + H+ in the cytosol. cysteine synthase (EC 2.5.1.47), encoded by 469589.3.564_5.peg. MetaNetX MNXR30965.
- L-serine → Ammonium + Pyruvate in the cytosol. L-Serine Ammonia-Lyase Ec:4.3.1.17, encoded by 469589.3.peg.148. MetaNetX MNXR84190.

Subsystem: Methionine and cysteine metabolism